KBase model GCF_000737535.1: Fructose and mannose metabolism
Organism: Synechococcus sp. KORDI-100
5 reactions and 6 genes.
The model file names no subsystems; reactions are grouped by the subsystem or pathway that their identifiers have in BiGG, VMH, KEGG or MetaCyc, so a group may be only a fragment of its pathway.

reaction | equation | compartment | EC | gene rule | PMID
GTP:alpha-D-mannose-1-phosphate guanylyltransferase | GTP + D-Mannose1-phosphate <-> PPi + GDP-mannose | cytosol | 2.7.7.13 | KR100_RS14675 and KR100_RS13580 | -
GDP-mannose 4,6-hydro-lyase (GDP-4-dehydro-6-deoxy-D-mannose-forming) | GDP-mannose -> H2O + GDP-4-dehydro-D-rhamnose | cytosol | 4.2.1.47 | KR100_RS01775 | -
GDP-L-fucose:NADP+ 4-oxidoreductase (3,5-epimerizing) | NADP + GDP-L-fucose <-> NADPH + H+ + GDP-4-dehydro-D-rhamnose | cytosol | 1.1.1.271 | KR100_RS01770 | -
GDP:D-mannose-1-phosphate guanylyltransferase | GDP + D-Mannose1-phosphate <-> Phosphate + GDP-mannose | cytosol | 2.7.7.22 | KR100_RS01780 | -
D-Fructose 1-phosphate D-glyceraldehyde-3-phosphate-lyase | D-fructose-1-phosphate <-> Glycerone-phosphate + D-Glyceraldehyde | cytosol | 4.1.2.13 | KR100_RS05880 | -